AGORA2 Escherichia coli E101: Starch and sucrose metabolism
Organism: Escherichia coli E101
26 reactions and 30 genes.

- cellobiose + H2O => 2 D-glucose in the cytosol. 1,4-beta-D-Glucan glucohydrolase (EC 3.2.1.21), encoded by WP_000871520.1.
- H2O + alpha-Methyl-D-glucoside <=> D-glucose + methanol in the cytosol. beta-glucosidase (methyl-alpha-D-glucoside) (EC 3.2.1.21), encoded by WP_000871520.1.
- H2O + beta-Methylglucoside <=> D-glucose + methanol in the cytosol. beta-glucosidase (EC 3.2.1.21), encoded by WP_000871520.1.
- Maltose + phosphate <=> beta D-Glucose 1-phosphate + D-glucose in the cytosol. Maltose phosphorylase (EC 2.4.1.8), encoded by ESOG_RS11550 and ESOG_RS11550.
- phosphate + Trehalose <=> beta D-Glucose 1-phosphate + D-glucose in the cytosol. alpha,alpha-Trehalose:orthophosphate beta-D-glucosyltransferase (EC 2.4.1.64), encoded by ESOG_RS11550 and ESOG_RS11550.
- 2 Sucrose <=> 1F-beta-D-Fructosylsucrose + D-glucose in the cytosol. Sucrose:sucrose 1F-beta-D-fructosyltransferase, encoded by ESOG_RS19950 or WP_001307697.1.
- ATP + cellobiose => 6-Phospho-beta-D-glucosyl-(1,4)-D-glucose + ADP + H+ in the cytosol. beta-glucoside kinase, cellobiose kinase, encoded by WP_001116571.1 or ESOG_RS19015.
- ADP alpha-D-glucoside(2-) => ADP + Glycogen + H+ in the cytosol. glycogen synthase (ADPGlc) (EC 2.4.1.21), encoded by ESOG_RS16515.
- Glycogen + phosphate => D-Glucose 1-phosphate in the cytosol. glycogen phosphorylase, encoded by (ESOG_RS16450 or WP_000081891.1) or (WP_000993449.1 or ESOG_RS16510).
- 3-Phospho-D-glyceroyl phosphate + D-Glucose 1-phosphate <=> 3-Phospho-D-glycerate + Alpha-D-Glucose 1,6-bisphosphate in the cytosol. 3 phospho D glyceroyl phosphate alpha D glucose 1 phosphate 6 phosphotransferase, encoded by ESOG_RS08560.
- maltopentaose + phosphate <=> D-Glucose 1-phosphate + Maltotetraose in the cytosol. Maltodextrin phosphorylase (maltopentaose) (EC 2.4.1.1), encoded by ESOG_RS16450 or WP_000081891.1.
- Maltohexaose + phosphate <=> D-Glucose 1-phosphate + maltopentaose in the cytosol. Maltodextrin phosphorylase (maltohexaose) (EC 2.4.1.1), encoded by ESOG_RS16450 or WP_000081891.1.
- maltoheptaose + phosphate <=> D-Glucose 1-phosphate + Maltohexaose in the cytosol. Maltodextrin phosphorylase (maltoheptaose) (EC 2.4.1.1), encoded by WP_000081891.1 or ESOG_RS16450.
- Maltose + Maltohexaose => D-glucose + maltoheptaose in the cytosol. Amylomaltase (maltohexaose) (EC 2.4.1.25), encoded by ESOG_RS16445.
- Maltose + maltopentaose => D-glucose + Maltohexaose in the cytosol. Amylomaltase (maltopentaose) (EC 2.4.1.25), encoded by ESOG_RS16445.
- Maltose + Maltotetraose => D-glucose + maltopentaose in the cytosol. Amylomaltase (maltotetraose) (EC 2.4.1.25), encoded by ESOG_RS16445.
- H2O + Maltose 6-phosphate => D-Glucose 6-phosphate + D-glucose in the cytosol. maltose-6-phosphate hydrolase (EC 3.2.1.122), encoded by ESOG_RS05860.
- D-Glucose 6-phosphate + UDPglucose => H+ + alpha,alpha-Trehalose 6-phosphate + UDP in the cytosol. alpha,alpha-trehalose-phosphate synthase (UDP-forming) (EC 2.4.1.15), encoded by ESOG_RS06640.
- H2O + alpha,alpha-Trehalose 6-phosphate => D-Glucose 6-phosphate + D-glucose in the cytosol. trehalose-6-phosphate hydrolase (EC 3.2.1.93), encoded by ESOG_RS23110.
- H2O + alpha,alpha-Trehalose 6-phosphate => phosphate + Trehalose in the cytosol. trehalose-phosphatase (EC 3.1.3.12), encoded by ESOG_RS06635.
- Trehalose <=> Maltose in the cytosol. maltose trehalose isomerase (EC 5.4.99.16), encoded by WP_000073244.1 or ESOG_RS15025.
- Maltose + maltotriose => D-glucose + Maltotetraose in the cytosol. Amylomaltase (maltotriose) (EC 2.4.1.25), encoded by ESOG_RS16445.
- H2O + Maltose => 2 D-glucose in the cytosol. Alpha-Glucosidase (EC 3.2.1.20), encoded by (WP_000380859.1 or WP_000695460.1) or ESOG_RS09910.
- Acetyl-CoA + Maltose <=> Acetyl-maltose + CoA in the cytosol. maltose O-acetyltransferase (EC 2.3.1.79), encoded by WP_000102564.1 or ESOG_RS10195.
- H2O + Trehalose => 2 D-glucose in the cytosol. Alpha, Alpha-Trehalase (EC 3.2.1.28), encoded by (ESOG_RS04310 or WP_000934216.1) or ESOG_RS17075 or (WP_000945914.1 or ESOG_RS21030).
- H2O + UDPglucose => D-Glucose 1-phosphate + 2 H+ + UMP in the cytosol. UDPglucose Pyrophosphohydrolase (EC 3.6.1.45, 3.6.1.8, 3.6.1.9), encoded by ESOG_RS10295.